Fatty acid elongation in an organism or community that the file does not name
Subsystem of LR_RA_Cellulose (itsamit/BovineGut), a genome-scale metabolic model of an organism or community that the file does not name. It holds 12 reactions and 2 genes.
The model file names no subsystems; reactions are grouped by the subsystem or pathway that their identifiers have in BiGG, VMH, KEGG or MetaCyc, so a group may be only a fragment of its pathway.

1. (S)-3-Hydroxyhexadecanoyl-CoA:NAD+ oxidoreductase, EC 1.1.1.211, 1.1.1.35
   NAD + (S)-3-Hydroxyhexadecanoyl-CoA <-> NADH + 3-Oxopalmitoyl-CoA + H+  (c0ra)
   Genes: ((fig|6666666.1104744.peg.2092) and unknown gene) or fig|6666666.1104744.peg.2092

2. (S)-Hydroxydecanoyl-CoA hydro-lyase, EC 4.2.1.17, 4.2.1.74
   (S)-Hydroxydecanoyl-CoA <-> (2E)-Decenoyl-CoA + H2O  (c0ra)
   Genes: fig|6666666.1104744.peg.2088

3. (S)-3-Hydroxydodecanoyl-CoA hydro-lyase, EC 4.2.1.17, 4.2.1.74
   (S)-3-Hydroxydodecanoyl-CoA <-> (2E)-Dodecenoyl-CoA + H2O  (c0ra)
   Genes: fig|6666666.1104744.peg.2088

4. (S)-3-Hydroxytetradecanoyl-CoA:NAD+ oxidoreductase, EC 1.1.1.211, 1.1.1.35
   (S)-3-Hydroxytetradecanoyl-CoA + NAD <-> 3-Oxotetradecanoyl-CoA + NADH + H+  (c0ra)
   Genes: ((fig|6666666.1104744.peg.2092) and unknown gene) or fig|6666666.1104744.peg.2092

5. (S)-3-Hydroxyhexadecanoyl-CoA hydro-lyase, EC 4.2.1.17, 4.2.1.74
   (S)-3-Hydroxyhexadecanoyl-CoA <-> (2E)-Hexadecenoyl-CoA + H2O  (c0ra)
   Genes: fig|6666666.1104744.peg.2088

6. (S)-Hydroxydecanoyl-CoA:NAD+ oxidoreductase, EC 1.1.1.211, 1.1.1.35
   NAD + (S)-Hydroxydecanoyl-CoA <-> 3-Oxodecanoyl-CoA + NADH + H+  (c0ra)
   Genes: ((fig|6666666.1104744.peg.2092) and unknown gene) or fig|6666666.1104744.peg.2092

7. (S)-Hydroxyoctanoyl-CoA hydro-lyase, EC 4.2.1.17, 4.2.1.74
   (S)-Hydroxyoctanoyl-CoA <-> (2E)-Octenoyl-CoA + H2O  (c0ra)
   Genes: fig|6666666.1104744.peg.2088

8. (3S)-3-Hydroxyacyl-CoA:NAD+ oxidoreductase, EC 1.1.1.-, 1.1.1.211, 1.1.1.35
   (S)-3-Hydroxyacyl-CoA + NAD <-> 3-Oxoacyl-CoA + NADH + H+  (c0ra)
   Genes: fig|6666666.1104744.peg.2092

9. (S)-Hydroxyhexanoyl-CoA:NAD+ oxidoreductase, EC 1.1.1.211, 1.1.1.35
   (S)-Hydroxyhexanoyl-CoA + NAD <-> 3-Oxohexanoyl-CoA + NADH + H+  (c0ra)
   Genes: ((fig|6666666.1104744.peg.2092) and unknown gene) or fig|6666666.1104744.peg.2092

10. (S)-3-Hydroxydodecanoyl-CoA:NAD+ oxidoreductase, EC 1.1.1.211, 1.1.1.35
   NAD + (S)-3-Hydroxydodecanoyl-CoA <-> 3-Oxododecanoyl-CoA + NADH + H+  (c0ra)
   Genes: ((fig|6666666.1104744.peg.2092) and unknown gene) or fig|6666666.1104744.peg.2092

11. (S)-3-Hydroxytetradecanoyl-CoA hydro-lyase, EC 4.2.1.17, 4.2.1.74
   (S)-3-Hydroxytetradecanoyl-CoA <-> (2E)-Tetradecenoyl-CoA + H2O  (c0ra)
   Genes: fig|6666666.1104744.peg.2088

12. (S)-Hydroxyoctanoyl-CoA:NAD+ oxidoreductase, EC 1.1.1.211, 1.1.1.35
   NAD + (S)-Hydroxyoctanoyl-CoA <-> 3-Oxooctanoyl-CoA + NADH + H+  (c0ra)
   Genes: (unknown gene and (fig|6666666.1104744.peg.2092)) or fig|6666666.1104744.peg.2092